Porphyrin and chlorophyll metabolism in Methanohalobium evestigatum (strain DSM 3721 / OCM 161 / Z-7303)
Subsystem of Path2Models BMID000000140336, a genome-scale metabolic model of Methanohalobium evestigatum (strain DSM 3721 / OCM 161 / Z-7303). It holds 39 reactions and 52 genes.
The model assigns no subsystems; reactions are grouped by the KEGG pathway of their KEGG reaction, so a group may be only a fragment of its pathway. Arrows are two-way because the pipeline did not curate directions.

1. porphobilinogen:(4-[2-carboxyethyl]-3-[carboxymethyl]pyrrol-2-yl)methyltransferase (hydrolysing), EC 2.5.1.61, 4.2.1.24, 4.3.1.8
   H2O + 4 porphobilinogen(1-) <=> 4 NH4(+) + preuroporphyrinogen(8-)  (intracellular)
   Genes: hemC [Metev_0221]

2. Hydroxymethylbilane hydro-lyase(cyclizing), EC 4.2.1.75
   H2O + uroporphyrinogen III(8-) <=> preuroporphyrinogen(8-)  (intracellular)
   Genes: METEV_RS01515 [Metev_0304] or METEV_RS10695 [Metev_2135]

3. 5-aminolevulinate hydro-lyase (adding 5-aminolevulinate and cyclizing; porphobilinogen-forming), EC 4.2.1.24
   H(+) + 2 H2O + porphobilinogen(1-) <=> 2 5-aminolevulinate  (intracellular)
   Genes: hemB [Metev_0223] or MetaCyc_GHG3_229_MONOMER

4. (S)-4-Amino-5-oxopentanoate 4,5-aminomutase, EC 5.4.3.8
   5-aminolevulinate <=> (S)-4-amino-5-oxopentanoic acid zwitterion  (intracellular)
   Genes: hemL [Metev_0222] or MetaCyc_GHG3_228_MONOMER

5. L-glutamate-semialdehyde: NADP+ oxidoreductase(L-glutamyl-tRNA(Glu)-forming), EC 1.2.1.70
   H(+) + NADPH + L-glutamyl-tRNA(Glu) <=> (S)-4-amino-5-oxopentanoic acid zwitterion + NADP(+) + tRNA(Glu)  (intracellular)
   Genes: hemA [Metev_0224] or MetaCyc_GHG3_230_MONOMER

6. L-glutamate:tRNA(Glu) ligase (AMP-forming), EC 6.1.1.17, 6.1.1.24
   ATP + L-glutamate + tRNA(Glu) <=> diphosphate(3-) + AMP + L-glutamyl-tRNA(Glu)  (intracellular)
   Genes: METEV_RS01055 [Metev_0212] or MetaCyc_GHG3_218_MONOMER

7. R05222, EC 2.7.7.62
   H(+) + GTP + adenosylcobinamide phosphate(1-) <=> diphosphate(3-) + adenosylcobinamide-GDP  (intracellular)
   Genes: MetaCyc_GHG3_205_MONOMER

8. R05223, EC 2.7.8.26
   H(+) + GMP(3-) + adenosylcobalamin <=> adenosylcobinamide-GDP + alpha-ribazole  (intracellular)
   Genes: cobS [Metev_0200] or MetaCyc_GHG3_206_MONOMER

9. R04594, EC 3.1.3.73
   alpha-ribazole + phosphate <=> alpha-ribazole 5'-phosphate(2-) + H2O  (intracellular)
   Genes: MetaCyc_GHG3_207_MONOMER

10. Nicotinate-nucleotide:dimethylbenzimidazole phospho-D-ribosyltransferase, EC 2.4.2.21
   H(+) + alpha-ribazole 5'-phosphate(2-) + nicotinate <=> 5,6-dimethylbenzimidazole + nicotinate beta-D-ribonucleotide  (intracellular)
   Genes: MetaCyc_GHG3_1966_MONOMER

11. S-Adenosyl-L-methionine:uroporphyrin-III C-methyltransferase, EC 4.99.1.4
   H(+) + 2 H(+) + siroheme <=> Fe(2+) + sirohydrochlorin  (intracellular)
   Genes: METEV_RS01115 [Metev_0225] or MetaCyc_GHG3_231_MONOMER

12. Fe(II):oxygen oxidoreductase, EC 1.16.3.1
   4 H(+) + 4 Fe(2+) + dioxygen <=> 4 Fe(3+) + 2 H2O  (intracellular)
   Genes: METEV_RS01530 [Metev_0307] or MetaCyc_GHG3_314_MONOMER

13. S-Adenosyl-L-methionine:uroporphyrin-III C-methyltransferase, EC 1.3.1.76, 2.1.1.107
   H(+) + NADH(2-) + sirohydrochlorin <=> NAD(+) + dihydrosirohydrochlorin  (intracellular)
   Genes: METEV_RS01115 [Metev_0225]

14. S-adenosyl-L-methionine:uroporphyrin-III C-methyltransferase, EC 2.1.1.107
   H(+) + 2 S-adenosyl-L-homocysteine + dihydrosirohydrochlorin <=> 2 S-adenosyl-L-methionine + uroporphyrinogen III(8-)  (intracellular)
   Genes: cobA [Metev_0303]

15. S-adenosyl-L-methionine:cobalt-factor-II C20-methyltransferase, EC 2.1.1.151
   H(+) + S-adenosyl-L-homocysteine + cobalt-factor III <=> S-adenosyl-L-methionine + cobalt-sirohydrochlorin  (intracellular)
   Genes: METEV_RS00540 [Metev_0103]

16. R05809, EC 2.1.1.131
   S-adenosyl-L-homocysteine + cobalt-precorrin 4 <=> S-adenosyl-L-methionine + cobalt-precorrin 3  (intracellular)
   Genes: cobJ [Metev_0106]

17. cobalt-precorrin-4 methyltransferase, EC 2.1.1.133
   H(+) + S-adenosyl-L-homocysteine + cobalt-precorrin 5 <=> S-adenosyl-L-methionine + cobalt-precorrin 4  (intracellular)
   Genes: cobM [Metev_0104]

18. R07774, EC 2.1.1.-
   CO(2) + S-adenosyl-L-homocysteine + cobalt-precorrin-7 <=> S-adenosyl-L-methionine + cobalt-dihydro-precorrin 6  (intracellular)
   Genes: METEV_RS10965 [Metev_2191]

19. S-adenosyl-L-methionine:precorrin-7 C15-methyltransferase (C-12-decarboxylating), EC 2.1.1.196
   H(+) + S-adenosyl-L-homocysteine + cobalt-precorrin-8X <=> S-adenosyl-L-methionine + cobalt-precorrin-7  (intracellular)
   Genes: cbiT [Metev_0102]

20. S-adenosyl-L-methionine:precorrin-4 C20-methyltransferase, EC 2.1.1.130
   H(+) + precorrin-3A(7-) + S-adenosyl-L-homocysteine <=> S-adenosyl-L-methionine + dihydrosirohydrochlorin  (intracellular)
   Genes: METEV_RS00540 [Metev_0103]

21. S-adenosyl-L-methionine:precorrin-3B C17-methyltransferase, EC 2.1.1.131
   2 H(+) + precorrin-4(8-) + S-adenosyl-L-homocysteine <=> precorrin-3B(7-) + S-adenosyl-L-methionine  (intracellular)
   Genes: cobJ [Metev_0106]

22. S-adenosyl-L-methionine:precorrin-4 C11 methyltransferase, EC 2.1.1.133
   H(+) + precorrin-5(8-) + S-adenosyl-L-homocysteine <=> precorrin-4(8-) + S-adenosyl-L-methionine  (intracellular)
   Genes: cobM [Metev_0104] or MetaCyc_GHG3_109_MONOMER

23. S-adenosyl-L-methionine:cobalt-precorrin-5B (C1)-methyltransferase, EC 2.1.1.195
   2 H(+) + S-adenosyl-L-homocysteine + cobalt-precorrin-6A <=> S-adenosyl-L-methionine + Cobalt-precorrin 5B  (intracellular)
   Genes: METEV_RS10970 [Metev_2192]

24. S-Adenosyl-L-methionine:1-precorrin-6Y C5,15-methyltransferase (C-12-decarboxylating), EC 2.1.1.132
   2 H(+) + CO(2) + precorrin-8X(7-) + 2 S-adenosyl-L-homocysteine <=> 2 S-adenosyl-L-methionine + precorrin-6B  (intracellular)
   Genes: MetaCyc_GHG3_107_MONOMER or MetaCyc_GHG3_2246_MONOMER

25. sirohydrochlorin cobalt-lyase, EC 4.99.1.3
   H(+) + cobalt-sirohydrochlorin <=> Co(2+) + sirohydrochlorin  (intracellular)
   Genes: cfbA [Metev_0558]

26. hydrogenobyrinic-acid-a,c-diamide:cobalt cobalt-ligase (ADP-forming), EC 6.6.1.2
   H2O + ATP + Co(2+) + hydrogenobyrinate a,c-diamide <=> 3 H(+) + ADP + phosphate + cob(II)yrinic acid a,c diamide(4-)  (intracellular)
   Genes: METEV_RS06295 [Metev_1267] or MetaCyc_GHG3_1294_MONOMER

27. cobyrinate:L-glutamine amido-ligase (ADP-forming), EC 6.3.5.11
   2 H(+) + 2 ADP + 2 L-glutamate + 2 phosphate + cob(II)yrinic acid a,c diamide(4-) <=> cob(II)yrinate(6-) + 2 H2O + 2 ATP + 2 L-glutamine zwitterion  (intracellular)
   Genes: cfbB [Metev_0554] or METEV_RS05590 [Metev_1126]

28. R05814, EC 5.4.1.2
   cob(II)yrinate(6-) <=> cobalt-precorrin-8X  (intracellular)
   Genes: METEV_RS00565 [Metev_0107]

29. R05224, EC 6.3.5.9
   2 H2O + 2 ATP + 2 L-glutamine zwitterion + hydrogenobyrinate <=> 2 H(+) + 2 ADP + 2 L-glutamate + 2 phosphate + hydrogenobyrinate a,c-diamide  (intracellular)
   Genes: cfbB [Metev_0554] or METEV_RS05590 [Metev_1126] or MetaCyc_GHG3_436_MONOMER or MetaCyc_GHG3_570_MONOMER or MetaCyc_GHG3_1152_MONOMER or MetaCyc_GHG3_1630_MONOMER or MetaCyc_GHG3_2151_MONOMER or MetaCyc_GHG3_2152_MONOMER

30. R05225, EC 6.3.5.10
   4 H(+) + 4 ADP + adenosylcobyrate + 4 L-glutamate + 4 phosphate <=> adenosylcob(III)yrinate a,c-diamide + 4 H2O + 4 ATP + 4 L-glutamine zwitterion  (intracellular)
   Genes: METEV_RS00530 [Metev_0101] or MetaCyc_GHG3_106_MONOMER

31. Uroporphyrinogen-III carboxy-lyase, EC 4.1.1.37
   4 H(+) + uroporphyrinogen III(8-) <=> 4 CO(2) + coproporphyrinogen III(4-)  (intracellular)
   Genes: MetaCyc_GHG3_814_MONOMER or MetaCyc_GHG3_1107_MONOMER or MetaCyc_GHG3_1314_MONOMER

32. L-threonine-O-3-phosphate carboxy-lyase, EC 4.1.1.81
   H(+) + O-phosphonato-L-threonine(2-) <=> CO(2) + (R)-1-ammoniopropan-2-yl phosphate(1-)  (intracellular)
   Genes: cobD [Metev_0203]

33. adenosylcobyric acid:(R)-1-aminopropan-2-yl phosphate ligase, EC 6.3.1.10
   H(+) + ADP + adenosylcobinamide phosphate(1-) + phosphate <=> (R)-1-ammoniopropan-2-yl phosphate(1-) + ATP + adenosylcobyrate  (intracellular)
   Genes: METEV_RS01005 [Metev_0202] or MetaCyc_GHG3_208_MONOMER

34. adenosylcobinamide amidohydrolase, EC 3.5.1.90
   H2O + adenosylcobinamide <=> (2R)-2-hydroxypropylammonium + adenosylcobyrate  (intracellular)
   Genes: METEV_RS11080 [Metev_2213] or METEV_RS01005 [Metev_0202]

35. adenosylcobyric acid:(R)-1-aminopropan-2-ol ligase (ADP-forming), EC 6.3.1.10
   H(+) + adenosylcobinamide + ADP + phosphate <=> (2R)-2-hydroxypropylammonium + ATP + adenosylcobyrate  (intracellular)
   Genes: METEV_RS01005 [Metev_0202] or METEV_RS11080 [Metev_2213]

36. Uroporphyrinogen I carboxy-lyase, EC 4.1.1.37
   4 H(+) + uroporphyrinogen I <=> 4 CO(2) + coproporphyrinogen I  (intracellular)
   Genes: MetaCyc_GHG3_814_MONOMER or MetaCyc_GHG3_1107_MONOMER or MetaCyc_GHG3_1314_MONOMER

37. Precorrin 8X 11,12-methylmutase, EC 5.4.1.2
   H(+) + precorrin-8X(7-) <=> hydrogenobyrinate  (intracellular)
   Genes: METEV_RS00565 [Metev_0107] or MetaCyc_GHG3_112_MONOMER

38. Magnesium-protoporphyrin IX chelatase, EC 6.6.1.1
   H2O + ATP + Mg(2+) + Protoporphyrin <=> 3 H(+) + ADP + phosphate + Mg-protoporphyrin  (intracellular)
   Genes: MetaCyc_GHG3_1294_MONOMER

39. ATP:cobinamide Cobeta-adenosyltransferase, EC 2.5.1.17
   H(+) + cob(I)inamide + ATP <=> triphosphate(4-) + adenosylcobinamide  (intracellular)